AGORA2 Acinetobacter pittii TG6411: Fructose and mannose metabolism
Organism: Acinetobacter pittii TG6411
11 reactions and 20 genes.

1. D-Fructose 2-phosphate phosphatase (DF2PP)
   beta-D-Fructose 2-phosphate + H2O <=> D-Fructose + H+ + phosphate  (cytosol)
   Genes: WP_017399790.1

2. xylose isomerase (XYLI2), EC 5.3.1.5
   D-glucose <=> D-Fructose  (cytosol)
   Genes: B801_RS0117055 or WP_017400313.1

3. ATP:erythritol 4-phosphotransferase (ETLPT)
   ATP + Erythritol <=> ADP + D-Erythritol 4-phosphate  (cytosol)
   Genes: WP_017399637.1 or B801_RS0110670

4. D-Fructose 1-Phosphate D-Glyceraldehyde-3-Phosphate-Lyase (FBA2), EC 4.1.2.13
   D-Fructose 1-phosphate <=> Dihydroxyacetone phosphate + D-Glyceraldehyde  (cytosol)
   Genes: B801_RS0109495

5. Triokinase (TRIOK), EC 2.7.1.28
   ATP + D-Glyceraldehyde => ADP + Glyceraldehyde 3-phosphate + H+  (cytosol)
   Genes: WP_017399213.1 or B801_RS0106975

6. Fructose-2, 6-Bisphosphate 2-Phosphatase (FBP26), EC 3.1.3.46
   beta-D-fructofuranose 2,6-bisphosphate(4-) + H2O => D-Fructose 6-phosphate + phosphate  (cytosol)
   Genes: B801_RS0104340

7. ADP:D-fructose-6-phosphate 1-phosphotransferase (ADP1P)
   ADP + D-Fructose 6-phosphate <=> AMP + D-Fructose 1,6-bisphosphate + H+  (cytosol)
   Genes: B801_RS0117455

8. Mannose-6-Phosphate Isomerase (MAN6PI), EC 5.3.1.8
   D-Mannose 6-phosphate <=> D-Fructose 6-phosphate  (cytosol)
   Genes: B801_RS0105850

9. Fucokinase (FK), EC 2.7.1.52
   ATP + L-fucose => ADP + L-Fucose 1-phosphate + H+  (cytosol)
   Genes: B801_RS0117315 or WP_005073931.1

10. Phosphomannomutase (PMANM), EC 5.4.2.8
   D-Mannose 1-phosphate <=> D-Mannose 6-phosphate  (cytosol)
   Genes: B801_RS0104525 or WP_017400314.1 or B801_RS0117060

11. salicylaldehyde:NAD+ oxidoreductase (SCALDOR)
   H2O + NAD+ + Salicylaldehyde <=> 2 H+ + NADH + Salicylic acid, o-Hydroxybenzoic acid  (cytosol)
   Genes: (B801_RS0103375 or WP_016142294.1) or (WP_017398788.1 or WP_017400407.1)

Genes: B801_RS0117455, WP_017399790.1, WP_017399637.1, B801_RS0110670, B801_RS0109495, B801_RS0104340, B801_RS0117315, WP_005073931.1, B801_RS0105850, B801_RS0104525, WP_017400314.1, B801_RS0117060, B801_RS0103375, WP_016142294.1, WP_017398788.1, WP_017400407.1, WP_017399213.1, B801_RS0106975, B801_RS0117055, WP_017400313.1